all_models_refined (auz107/DS_Lab): Glutathione metabolism
Organism: Synechocystis sp. PCC 6803
3 reactions and 4 genes.

reaction | equation | compartment | EC | gene rule | PMID
beta-D-Glucose-6-phosphate_NADP+ 1-oxoreductase | D-Glucose 6-phosphate + NADP+ -> H+ + NADPH + 6-phospho-D-glucono-1,5-lactone | cytosol | 1.1.1.363, 1.1.1.49 | slr1843 | -
glutathione peridoxase | Hydrogen peroxide + 2 Reduced glutathione <-> 2 H2O + Oxidized glutathione | cytosol | - | slr1992 or slr1171 | -
glutathione hydralase (periplasmic) | H2O + Reduced glutathione -> L-Glutamate + Cys-Gly | cytosol | 3.4.19, 3.4.19.13 | slr1269 | -